Glycolysis / Gluconeogenesis in an organism or community that the file does not name
Subsystem of SRR9220674.asm1 (Gibbons-Lab/2021_microbiome_course_data), a genome-scale metabolic model of an organism or community that the file does not name. It holds 29 reactions and 37 genes.
The model file names no subsystems; reactions are grouped by the subsystem or pathway that their identifiers have in BiGG, VMH, KEGG or MetaCyc, so a group may be only a fragment of its pathway.

reaction | equation | compartment | EC | gene rule | PMID
6-phospho-beta-glucosidase | H2O + Salicin 6-phosphate <-> 2-(Hydroxymethyl)phenol + D-Glucose 6-phosphate | cytosol | 3.2.1.86 | k141_64_43 | -
Glucose-6-phosphate phosphatase | D-Glucose 6-phosphate + H2O -> D-Glucose + Phosphate | cytosol | 3.1.3.58, 3.1.3.9 | k141_40_22 or k141_45_46 or k141_70_19 | -
Aldose 1-epimerase (glucose) | D-Glucose (glc__bD_c) <-> D-Glucose (glc__D_c) | cytosol | - | k141_74_85 | -
GalMr_2 | Alpha D-glucose <-> D-Glucose | cytosol | - | k141_34_8 | -
Hexokinase (D-glucose:ATP) | ATP + D-Glucose -> ADP + D-Glucose 6-phosphate + H+ | cytosol | 2.7.1.1, 2.7.1.2 | k141_45_20 or k141_74_47 | -
Glucose-6-phosphate isomerase | D-Glucose 6-phosphate <-> D-Fructose 6-phosphate | cytosol | 5.3.1.9 | k141_45_69 | -
Glucose 6 phosphate isomerase | Beta D glucose 6 phosphate <-> D-Fructose 6-phosphate | cytosol | 5.3.1.9 | k141_45_69 | -
Phosphofructokinase | ATP + D-Fructose 6-phosphate -> ADP + D-Fructose 1,6-bisphosphate + H+ | cytosol | 2.7.1.11 | k141_17_58 or k141_25_31 | -
Fructose-bisphosphate aldolase | D-Fructose 1,6-bisphosphate <-> Dihydroxyacetone phosphate + Glyceraldehyde 3-phosphate | cytosol | 4.1.2.13 | k141_25_15 or k141_32_6 | -
Triose-phosphate isomerase | Dihydroxyacetone phosphate <-> Glyceraldehyde 3-phosphate | cytosol | 5.3.1.1 | k141_45_25 or k141_45_26 | -
Glyceraldehyde-3-phosphate dehydrogenase | Glyceraldehyde 3-phosphate + NAD+ + Phosphate <-> 3-Phospho-D-glyceroyl phosphate + H+ + NADH | cytosol | 1.2.1.12, 1.2.1.59 | k141_45_24 | -
Glyceraldehyde-3-phosphate dehydrogenase (NAD(P)+) (phosphorylating) | 3-Phospho-D-glyceroyl phosphate + H+ + NADPH -> Glyceraldehyde 3-phosphate + NADP+ + Phosphate | cytosol | 1.2.1.13, 1.2.1.59 | k141_45_24 | -
Phosphoglycerate kinase | 3-Phospho-D-glycerate + ATP <-> 3-Phospho-D-glyceroyl phosphate + ADP | cytosol | 2.7.2.3 | k141_45_25 | -
Fructose-bisphosphatase | D-Fructose 1,6-bisphosphate + H2O -> D-Fructose 6-phosphate + Phosphate | cytosol | 3.1.3.11 | k141_3_80 or k141_45_74 | -
Glucose-6-phosphateisomerase,glycosome | Alpha-D-glucose 6 phosphate <-> D-Fructose 6-phosphate | cytosol | - | k141_45_69 | -
Enolase | D-Glycerate 2-phosphate <-> H2O + Phosphoenolpyruvate | cytosol | 4.2.1.11 | k141_74_17 | -
Pyruvate kinase | ADP + H+ + Phosphoenolpyruvate -> ATP + Pyruvate | cytosol | 2.7.1.40 | k141_18_11 or k141_53_71 | -
L-lactate dehydrogenase | L-Lactate + NAD+ <-> H+ + NADH + Pyruvate | cytosol | 1.1.1.27 | k141_64_4 or k141_71_41 | -
Pyruvate dehydrogenase | CoA + NAD+ + Pyruvate -> Acetyl-CoA + CO2 + NADH | cytosol | 1.2.1.51, 1.2.4.1, 1.8.1.4, 2.3.1.12 | k141_53_1 | -
Pyruvate-ferredoxin oxidoreductase | CoA + 2 Oxidized ferredoxin + Pyruvate -> Acetyl-CoA + CO2 + 2 Reduced ferredoxin + H+ | cytosol | 1.2.7.1, 1.2.7.11 | k141_64_49 | -
Phosphoenolpyruvate synthase | ATP + H2O + Pyruvate -> AMP + 2 H+ + Phosphoenolpyruvate + Phosphate | cytosol | 2.7.9.2 | k141_63_103 | -
Glucose-1-phosphatase | D-Glucose 1-phosphate + H2O -> D-Glucose + Phosphate | cytosol | 3.1.3.10 | k141_40_22 or k141_45_74 | -
Glucose-1-phosphate adenylyltransferase | ATP + D-Glucose 1-phosphate + H+ -> ADPglucose + Diphosphate | cytosol | 2.7.7.27 | k141_40_25 or k141_40_26 or k141_8_5 or (k141_40_25 and k141_40_26) | -
Glucokinase/hexokinase (glc-A) | ATP + Alpha D-glucose -> ADP + Alpha-D-glucose 6 phosphate + H+ | cytosol | - | k141_74_47 | -
Phosphoglucomutase | D-Glucose 1-phosphate <-> Alpha-D-glucose 6 phosphate | cytosol | 5.4.2.2, 5.4.2.5 | k141_24_37 | -
Phosphoenolpyruvate carboxykinase (GTP) | GTP + Oxaloacetate -> CO2 + GDP + Phosphoenolpyruvate | cytosol | 4.1.1.32 | k141_39_14 | -
Phosphoglycerate mutase | D-Glycerate 2-phosphate <-> 3-Phospho-D-glycerate | cytosol | 5.4.2.1, 5.4.2.11, 5.4.2.12 | k141_18_18 or k141_39_24 or k141_39_25 or k141_45_27 or k141_60_8 | -
1,4-alpha-glucan branching enzyme (glycogen -> bglycogen) | Glycogen C6H10O5 -> Branching glycogen | cytosol | 2.4.1.18 | k141_40_23 | -
Glycogen debranching enzyme (bglycogen -> glycogen) | Branching glycogen -> Glycogen C6H10O5 | cytosol | 2.4.1.18 | - | -